One subsystem of KBase model GCF_000023225.1, a genome-scale metabolic model of Desulfomicrobium baculatum DSM 4028: 6 reactions and 8 genes.
The model file names no subsystems; reactions are grouped by the subsystem or pathway that their identifiers have in BiGG, VMH, KEGG or MetaCyc, so a group may be only a fragment of its pathway.

1. propanoyl-CoA:formate C-propanoyltransferase, EC 2.3.1.-, 2.3.1.54
   CoA + 2-Oxobutyrate <=> Formate + Propionyl-CoA  (cytosol)
   Genes: DBAC_RS11845 and DBAC_RS07965 and DBAC_RS10725

2. propanoyl-CoA:phosphate propanoyltransferase, EC 2.3.1.-, 2.3.1.222, 2.3.1.8
   Phosphate + Propionyl-CoA <=> CoA + Propionyl phosphate  (cytosol)
   Genes: DBAC_RS05340

3. ATP:propanoate phosphotransferase, EC 2.7.2.1, 2.7.2.15
   ATP + Propionate <=> ADP + Propionyl phosphate  (cytosol)
   Genes: DBAC_RS05345

4. Propanoate:CoA ligase (ADP-forming), EC 6.2.1.13
   ATP + CoA + Propionate <=> ADP + Phosphate + Propionyl-CoA  (cytosol)
   Genes: (DBAC_RS07415 and DBAC_RS15840) or DBAC_RS15830

5. ATP:propanoate adenylyltransferase, EC 6.2.1.1, 6.2.1.17
   PPi + Propionyladenylate => ATP + Propionate  (cytosol)
   Genes: DBAC_RS07415 and DBAC_RS15840

6. Propionyladenylate:CoA propionyltransferase, EC 6.2.1.1, 6.2.1.17
   CoA + Propionyladenylate => AMP + H+ + Propionyl-CoA  (cytosol)
   Genes: DBAC_RS07415 and DBAC_RS15840

Genes: DBAC_RS11845, DBAC_RS07965, DBAC_RS10725, DBAC_RS05340, DBAC_RS07415, DBAC_RS15840, DBAC_RS15830, DBAC_RS05345

Subsystem: Propanoate metabolism